AGORA2 Escherichia coli DH1: Fatty acid synthesis
Organism: Escherichia coli DH1
132 reactions and 11 genes.

- 10-methyl-trans-undec-2-enoyl-ACP + H+ + NADH => 10-methyl-undecanoyl-ACP + NAD+ in the cytosol. 10-methyl-trans-undec-2-enoyl-ACPNAD+ oxidoreductase (A-specific) (EC 1.3.1.9), encoded by ECDH1ME8569_RS06595.
- 10-methyl-undecanoyl-ACP + H+ + Malonyl-[acyl-carrier protein] => 12-methyl-3-oxo-tridecanoyl-ACP + acyl carrier protein + CO2 in the cytosol. 10-methyl-undecanoyl-ACPmalonyl-[acyl-carrier-protein] C-acyltransferase (decarboxylating) (EC 2.3.1.41), encoded by ECDH1ME8569_RS05505 and ECDH1ME8569_RS05525.
- 12-methyl-3-oxo-tridecanoyl-ACP + H+ + NADPH <=> 12-methyl-3-hydroxy-tridecanoyl-ACP + NADP+ in the cytosol. 12-methyl-3-oxo-tridecanoyl-ACPNADP+ oxidoreductase (EC 1.1.1.100), encoded by ECDH1ME8569_RS05515.
- acyl carrier protein + CO2 + H2O + Myristoyl-ACP (n-C14:0ACP) + 2 NADP+ => Dodecanoyl-ACP (n-C12:0ACP) + 3 H+ + Malonyl-[acyl-carrier protein] + 2 NADPH in the cytosol. Fatty-acyl-ACP synthase (n-C14:0ACP), reversed, no gene assigned.
- Dodecanoyl-ACP (n-C12:0ACP) + H+ + Malonyl-[acyl-carrier protein] => 3-Oxotetradecanoyl-[acyl-carrier protein] + acyl carrier protein + CO2 in the cytosol. 3-oxoacyl-[acyl-carrier-protein] synthase (n-C14:0) (EC 2.3.1.41), encoded by (ECDH1ME8569_RS05505 and ECDH1ME8569_RS05525) or ECDH1ME8569_RS11995.
- 3-Oxotetradecanoyl-[acyl-carrier protein] + H+ + NADPH <=> (R)-3-Hydroxytetradecanoyl-[acyl-carrier protein] + NADP+ in the cytosol. 3-oxoacyl-[acyl-carrier-protein] reductase (n-C14:0) (EC 1.1.1.100), encoded by ECDH1ME8569_RS05515.
- (R)-3-Hydroxytetradecanoyl-[acyl-carrier protein] => H2O + trans-Tetradec-2-enoyl-[acyl-carrier protein] in the cytosol. 3-hydroxyacyl-[acyl-carrier-protein] dehydratase (n-C14:0) (EC 4.2.1.59), no gene assigned.
- H+ + NADH + trans-Tetradec-2-enoyl-[acyl-carrier protein] => Myristoyl-ACP (n-C14:0ACP) + NAD+ in the cytosol. enoyl-[acyl-carrier-protein] reductase (NADH) (n-C14:0) (EC 1.3.1.9), encoded by ECDH1ME8569_RS06595.
- H+ + Malonyl-[acyl-carrier protein] + Myristoyl-ACP (n-C14:0ACP) => 3-Oxohexadecanoyl-[acyl-carrier protein] + acyl carrier protein + CO2 in the cytosol. 3-oxoacyl-[acyl-carrier-protein] synthase (n-C16:0) (EC 2.3.1.41), encoded by (ECDH1ME8569_RS05525 and ECDH1ME8569_RS05505) or ECDH1ME8569_RS11995.
- 3-Oxohexadecanoyl-[acyl-carrier protein] + H+ + NADPH <=> R-3-hydroxypalmitoyl-[acyl-carrier protein] + NADP+ in the cytosol. 3-oxoacyl-[acyl-carrier-protein] reductase (n-C16:0) (EC 1.1.1.100), encoded by ECDH1ME8569_RS05515.
- R-3-hydroxypalmitoyl-[acyl-carrier protein] => H2O + trans-Hexadec-2-enoyl-[acyl-carrier protein] in the cytosol. 3-hydroxyacyl-[acyl-carrier-protein] dehydratase (n-C16:0) (EC 4.2.1.59), no gene assigned.
- H+ + NADH + trans-Hexadec-2-enoyl-[acyl-carrier protein] => NAD+ + Palmitoyl-ACP (n-C16:0ACP) in the cytosol. enoyl-[acyl-carrier-protein] reductase (NADH) (n-C16:0) (EC 1.3.1.9), encoded by ECDH1ME8569_RS06595.
- H+ + Malonyl-[acyl-carrier protein] + Palmitoyl-ACP (n-C16:0ACP) => 3-Oxooctadecanoyl-[acyl-carrier protein] + acyl carrier protein + CO2 in the cytosol. 3-oxoacyl-[acyl-carrier-protein] synthase (n-C18:0) (EC 2.3.1.41), encoded by ECDH1ME8569_RS05525 and ECDH1ME8569_RS05505.
- 3-Oxooctadecanoyl-[acyl-carrier protein] + H+ + NADPH <=> (R)-3-Hydroxyoctadecanoyl-[acyl-carrier protein] + NADP+ in the cytosol. 3-oxoacyl-[acyl-carrier-protein] reductase (n-C18:0) (EC 1.1.1.100), encoded by ECDH1ME8569_RS05515.
- (R)-3-Hydroxyoctadecanoyl-[acyl-carrier protein] => H2O + trans-octadec-2-enoyl-[acyl-carrier protein] in the cytosol. 3-hydroxyacyl-[acyl-carrier-protein] dehydratase (n-C18:0) (EC 4.2.1.59), no gene assigned.
- H+ + NADH + trans-octadec-2-enoyl-[acyl-carrier protein] => NAD+ + Octadecanoyl-ACP (n-C18:0ACP) in the cytosol. enoyl-[acyl-carrier-protein] reductase (NADH) (n-C18:0) (EC 1.3.1.9), encoded by ECDH1ME8569_RS06595.
- H+ + Malonyl-[acyl-carrier protein] + Octanoyl-ACP (n-C8:0ACP) => 3-Oxodecanoyl-[acyl-carrier protein] + acyl carrier protein + CO2 in the cytosol. 3-oxoacyl-[acyl-carrier-protein] synthase (n-C10:0) (EC 2.3.1.41), encoded by (ECDH1ME8569_RS05525 and ECDH1ME8569_RS05505) or ECDH1ME8569_RS11995.
- 3-Oxodecanoyl-[acyl-carrier protein] + H+ + NADPH <=> (R)-3-Hydroxydecanoyl-[acyl-carrier protein] + NADP+ in the cytosol. 3-oxoacyl-[acyl-carrier-protein] reductase (n-C10:0) (EC 1.1.1.100), encoded by ECDH1ME8569_RS05515.
- (R)-3-Hydroxydecanoyl-[acyl-carrier protein] => H2O + trans-Dec-2-enoyl-[acyl-carrier protein] in the cytosol. 3-hydroxyacyl-[acyl-carrier-protein] dehydratase (n-C10:0) (EC 4.2.1.59), no gene assigned.
- H+ + NADH + trans-Dec-2-enoyl-[acyl-carrier protein] => Decanoyl-ACP (n-C10:0ACP) + NAD+ in the cytosol. enoyl-[acyl-carrier-protein] reductase (NADH) (n-C10:0) (EC 1.3.1.9), encoded by ECDH1ME8569_RS06595.
- Decanoyl-ACP (n-C10:0ACP) + H+ + Malonyl-[acyl-carrier protein] => 3-Oxododecanoyl-[acyl-carrier protein] + acyl carrier protein + CO2 in the cytosol. 3-oxoacyl-[acyl-carrier-protein] synthase (n-C12:0) (EC 2.3.1.41), encoded by (ECDH1ME8569_RS05505 and ECDH1ME8569_RS05525) or ECDH1ME8569_RS11995.
- 3-Oxododecanoyl-[acyl-carrier protein] + H+ + NADPH <=> (R)-3-Hydroxydodecanoyl-[acyl-carrier protein] + NADP+ in the cytosol. 3-oxoacyl-[acyl-carrier-protein] reductase (n-C12:0) (EC 1.1.1.100), encoded by ECDH1ME8569_RS05515.
- (R)-3-Hydroxydodecanoyl-[acyl-carrier protein] => H2O + trans-Dodec-2-enoyl-[acyl-carrier protein] in the cytosol. 3-hydroxyacyl-[acyl-carrier-protein] dehydratase (n-C12:0) (EC 4.2.1.59), no gene assigned.
- H+ + NADH + trans-Dodec-2-enoyl-[acyl-carrier protein] => Dodecanoyl-ACP (n-C12:0ACP) + NAD+ in the cytosol. enoyl-[acyl-carrier-protein] reductase (NADH) (n-C12:0) (EC 1.3.1.9), encoded by ECDH1ME8569_RS06595.
- 10-methyl-dodecanoyl-ACP + H+ + Malonyl-[acyl-carrier protein] => 12-methyl-3-oxo-tetra-decanoyl-ACP + acyl carrier protein + CO2 in the cytosol. 10-methyl-dodecanoyl-ACPmalonyl-[acyl-carrier-protein] C-acyltransferase (decarboxylating) (EC 2.3.1.41), encoded by ECDH1ME8569_RS05525 and ECDH1ME8569_RS05505.
- 12-methyl-3-oxo-tetra-decanoyl-ACP + H+ + NADPH <=> 12-methyl-3-hydroxy-tetra-decanoyl-ACP + NADP+ in the cytosol. 12-methyl-3-oxo-tetra-decanoyl-ACPNADP+ oxidoreductase (EC 1.1.1.100), encoded by ECDH1ME8569_RS05515.
- 12-methyl-3-hydroxy-tetra-decanoyl-ACP => 12-methyl-trans-tetra-dec-2-enoyl-ACP + H2O in the cytosol. 12-methyl-3-hydroxy-tetra-decanoyl-ACP hydro-lyase (EC 4.2.1.59), no gene assigned.
- 12-methyl-trans-tetra-dec-2-enoyl-ACP + H+ + NADH => 12-methyl-tetra-decanoyl-ACP + NAD+ in the cytosol. 12-methyl-trans-tetra-dec-2-enoyl-ACPNAD+ oxidoreductase (A-specific) (EC 1.3.1.9), encoded by ECDH1ME8569_RS06595.
- 12-methyl-tetra-decanoyl-ACP + H+ + Malonyl-[acyl-carrier protein] => 14-methyl-3-oxo-hexa-decanoyl-ACP + acyl carrier protein + CO2 in the cytosol. 12-methyl-tetra-decanoyl-ACPmalonyl-[acyl-carrier-protein] C-acyltransferase (decarboxylating) (EC 2.3.1.41), encoded by ECDH1ME8569_RS05505 and ECDH1ME8569_RS05525.
- 14-methyl-3-oxo-hexa-decanoyl-ACP + H+ + NADPH <=> 14-methyl-3-hydroxy-hexa-decanoyl-ACP + NADP+ in the cytosol. 14-methyl-3-oxo-hexa-decanoyl-ACPNADP+ oxidoreductase (EC 1.1.1.100), encoded by ECDH1ME8569_RS05515.
- 14-methyl-3-hydroxy-hexa-decanoyl-ACP => 14-methyl-trans-hexa-dec-2-enoyl-ACP + H2O in the cytosol. 14-methyl-3-hydroxy-hexa-decanoyl-ACP hydro-lyase (EC 4.2.1.59), no gene assigned.
- 14-methyl-trans-hexa-dec-2-enoyl-ACP + H+ + NADH => 14-methyl-hexa-decanoyl-ACP + NAD+ in the cytosol. 14-methyl-trans-hexa-dec-2-enoyl-ACPNAD+ oxidoreductase (A-specific) (EC 1.3.1.9), encoded by ECDH1ME8569_RS06595.
- 11-methyl-dodecanoyl-ACP + H+ + Malonyl-[acyl-carrier protein] => 13-methyl-3-oxo-tetra-decanoyl-ACP + acyl carrier protein + CO2 in the cytosol. 11-methyl-dodecanoyl-ACPmalonyl-[acyl-carrier-protein] C-acyltransferase (decarboxylating) (EC 2.3.1.41), encoded by ECDH1ME8569_RS05505 and ECDH1ME8569_RS05525.
- 13-methyl-3-oxo-tetra-decanoyl-ACP + H+ + NADPH <=> 13-methyl-3-hydroxy-tetra-decanoyl-ACP + NADP+ in the cytosol. 13-methyl-3-oxo-tetra-decanoyl-ACPNADP+ oxidoreductase (EC 1.1.1.100), encoded by ECDH1ME8569_RS05515.
- 13-methyl-3-hydroxy-tetra-decanoyl-ACP => 13-methyl-trans-tetra-dec-2-enoyl-ACP + H2O in the cytosol. 13-methyl-3-hydroxy-tetra-decanoyl-ACP hydro-lyase (EC 4.2.1.59), no gene assigned.
- 13-methyl-trans-tetra-dec-2-enoyl-ACP + H+ + NADH => 13-methyl-tetra-decanoyl-ACP + NAD+ in the cytosol. 13-methyl-trans-tetra-dec-2-enoyl-ACPNAD+ oxidoreductase (A-specific) (EC 1.3.1.9), encoded by ECDH1ME8569_RS06595.
- 13-methyl-tetra-decanoyl-ACP + H+ + Malonyl-[acyl-carrier protein] => 15-methyl-3-oxo-hexa-decanoyl-ACP + acyl carrier protein + CO2 in the cytosol. 13-methyl-tetra-decanoyl-ACPmalonyl-[acyl-carrier-protein] C-acyltransferase (decarboxylating) (EC 2.3.1.41), encoded by ECDH1ME8569_RS05525 and ECDH1ME8569_RS05505.
- 15-methyl-3-oxo-hexa-decanoyl-ACP + H+ + NADPH <=> 15-methyl-3-hydroxy-hexa-decanoyl-ACP + NADP+ in the cytosol. 15-methyl-3-oxo-hexa-decanoyl-ACPNADP+ oxidoreductase (EC 1.1.1.100), encoded by ECDH1ME8569_RS05515.
- 15-methyl-3-hydroxy-hexa-decanoyl-ACP => 15-methyl-trans-hexa-dec-2-enoyl-ACP + H2O in the cytosol. 15-methyl-3-hydroxy-hexa-decanoyl-ACP hydro-lyase (EC 4.2.1.59), no gene assigned.
- 15-methyl-trans-hexa-dec-2-enoyl-ACP + H+ + NADH => 15-methyl-hexa-decanoyl-ACP + NAD+ in the cytosol. 15-methyl-trans-hexa-dec-2-enoyl-ACPNAD+ oxidoreductase (A-specific) (EC 1.3.1.9), encoded by ECDH1ME8569_RS06595.
- 12-methyl-tridecanoyl-ACP + H+ + Malonyl-[acyl-carrier protein] => 14-methyl-3-oxo-pentadecanoyl-ACP + acyl carrier protein + CO2 in the cytosol. 12-methyl-tridecanoyl-ACPmalonyl-[acyl-carrier-protein] C-acyltransferase (decarboxylating) (EC 2.3.1.41), encoded by ECDH1ME8569_RS05525 and ECDH1ME8569_RS05505.
- 14-methyl-3-oxo-pentadecanoyl-ACP + H+ + NADPH <=> 14-methyl-3-hydroxy-pentadecanoyl-ACP + NADP+ in the cytosol. 14-methyl-3-oxo-pentadecanoyl-ACPNADP+ oxidoreductase (EC 1.1.1.100), encoded by ECDH1ME8569_RS05515.
- 2-methylpropionyl-ACP,isobutyryl-ACP + H+ + Malonyl-[acyl-carrier protein] => 4-methyl-3-oxo-pentanoyl-ACP + acyl carrier protein + CO2 in the cytosol. 2-methylpropionyl-ACPmalonyl-[acyl-carrier-protein] C-acyltransferase (decarboxylating) (EC 2.3.1.41), encoded by ECDH1ME8569_RS05505 and ECDH1ME8569_RS05525.
- 4-methyl-3-oxo-pentanoyl-ACP + H+ + NADPH <=> 4-methyl-3-hydroxy-pentanoyl-ACP + NADP+ in the cytosol. 4-methyl-3-oxo-pentanoyl-ACPNADP+ oxidoreductase (EC 1.1.1.100), encoded by ECDH1ME8569_RS05515.
- 3-methylbutanoyl-ACP,isovaleryl-ACP + H+ + Malonyl-[acyl-carrier protein] => 5-methyl-3-oxo-hexanoyl-ACP + acyl carrier protein + CO2 in the cytosol. 3-methylbutanoyl-ACPmalonyl-[acyl-carrier-protein] C-acyltransferase (decarboxylating) (EC 2.3.1.41), encoded by ECDH1ME8569_RS05505 and ECDH1ME8569_RS05525.
- 5-methyl-3-oxo-hexanoyl-ACP + H+ + NADPH <=> 5-methyl-3-hydroxy-hexanoyl-ACP + NADP+ in the cytosol. 5-methyl-3-oxo-hexanoyl-ACPNADP+ oxidoreductase (EC 1.1.1.100), encoded by ECDH1ME8569_RS05515.
- 5-methyl-3-hydroxy-hexanoyl-ACP => 5-methyl-trans-hex-2-enoyl-ACP + H2O in the cytosol. 5-methyl-3-hydroxy-hexanoyl-ACP hydro-lyase (EC 4.2.1.59), no gene assigned.
- 5-methyl-trans-hex-2-enoyl-ACP + H+ + NADH => 5-methyl-hexanoyl-ACP + NAD+ in the cytosol. 5-methyl-trans-hex-2-enoyl-ACPNAD+ oxidoreductase (A-specific) (EC 1.3.1.9), encoded by ECDH1ME8569_RS06595.
- 5-methyl-hexanoyl-ACP + H+ + Malonyl-[acyl-carrier protein] => 7-methyl-3-oxo-octanoyl-ACP + acyl carrier protein + CO2 in the cytosol. 5-methyl-hexanoyl-ACPmalonyl-[acyl-carrier-protein] C-acyltransferase (decarboxylating) (EC 2.3.1.41), encoded by ECDH1ME8569_RS05505 and ECDH1ME8569_RS05525.
- 7-methyl-3-oxo-octanoyl-ACP + H+ + NADPH <=> 7-methyl-3-hydroxy-octanoyl-ACP + NADP+ in the cytosol. 7-methyl-3-oxo-octanoyl-ACPNADP+ oxidoreductase (EC 1.1.1.100), encoded by ECDH1ME8569_RS05515.
- 7-methyl-3-hydroxy-octanoyl-ACP => 7-methyl-trans-oct-2-enoyl-ACP + H2O in the cytosol. 7-methyl-3-hydroxy-octanoyl-ACP hydro-lyase (EC 4.2.1.59), no gene assigned.
- 7-methyl-trans-oct-2-enoyl-ACP + H+ + NADH => 7-methyl-octanoyl-ACP + NAD+ in the cytosol. 7-methyl-trans-oct-2-enoyl-ACPNAD+ oxidoreductase (A-specific) (EC 1.3.1.9), encoded by ECDH1ME8569_RS06595.
- 7-methyl-octanoyl-ACP + H+ + Malonyl-[acyl-carrier protein] => 9-methyl-3-oxo-decanoyl-ACP + acyl carrier protein + CO2 in the cytosol. 7-methyl-octanoyl-ACPmalonyl-[acyl-carrier-protein] C-acyltransferase (decarboxylating) (EC 2.3.1.41), encoded by ECDH1ME8569_RS05525 and ECDH1ME8569_RS05505.
- 9-methyl-3-oxo-decanoyl-ACP + H+ + NADPH <=> 9-methyl-3-hydroxy-decanoyl-ACP + NADP+ in the cytosol. 9-methyl-3-oxo-decanoyl-ACPNADP+ oxidoreductase (EC 1.1.1.100), encoded by ECDH1ME8569_RS05515.
- 9-methyl-3-hydroxy-decanoyl-ACP => 9-methyl-trans-dec-2-enoyl-ACP + H2O in the cytosol. 9-methyl-3-hydroxy-decanoyl-ACP hydro-lyase (EC 4.2.1.59), no gene assigned.
- 9-methyl-trans-dec-2-enoyl-ACP + H+ + NADH => 9-methyl-decanoyl-ACP + NAD+ in the cytosol. 9-methyl-trans-dec-2-enoyl-ACPNAD+ oxidoreductase (A-specific) (EC 1.3.1.9), encoded by ECDH1ME8569_RS06595.
- 9-methyl-decanoyl-ACP + H+ + Malonyl-[acyl-carrier protein] => 11-methyl-3-oxo-dodecanoyl-ACP + acyl carrier protein + CO2 in the cytosol. 9-methyl-decanoyl-ACPmalonyl-[acyl-carrier-protein] C-acyltransferase (decarboxylating) (EC 2.3.1.41), encoded by ECDH1ME8569_RS05505 and ECDH1ME8569_RS05525.
- 11-methyl-3-oxo-dodecanoyl-ACP + H+ + NADPH <=> 11-methyl-3-hydroxy-dodecanoyl-ACP + NADP+ in the cytosol. 11-methyl-3-oxo-dodecanoyl-ACPNADP+ oxidoreductase (EC 1.1.1.100), encoded by ECDH1ME8569_RS05515.
- 11-methyl-3-hydroxy-dodecanoyl-ACP => 11-methyl-trans-dodec-2-enoyl-ACP + H2O in the cytosol. 11-methyl-3-hydroxy-dodecanoyl-ACP hydro-lyase (EC 4.2.1.59), no gene assigned.
- 11-methyl-trans-dodec-2-enoyl-ACP + H+ + NADH => 11-methyl-dodecanoyl-ACP + NAD+ in the cytosol. 11-methyl-trans-dodec-2-enoyl-ACPNAD+ oxidoreductase (A-specific) (EC 1.3.1.9), encoded by ECDH1ME8569_RS06595.
- 2-methylbutanoyl-ACP,2-methylbutyryl-ACP + H+ + Malonyl-[acyl-carrier protein] => 4-methyl-3-oxo-hexanoyl-ACP + acyl carrier protein + CO2 in the cytosol. 4-methyl-3-oxo-hexanoyl-ACPmalonyl-[acyl-carrier-protein] C-acyltransferase (decarboxylating) (EC 2.3.1.41), encoded by ECDH1ME8569_RS05525 and ECDH1ME8569_RS05505.
- 4-methyl-3-oxo-hexanoyl-ACP + H+ + NADPH <=> 4-methyl-3-hydroxy-hexanoyl-ACP + NADP+ in the cytosol. 4-methyl-3-oxo-hexanoyl-ACPNADP+ oxidoreductase (EC 1.1.1.100), encoded by ECDH1ME8569_RS05515.
- 4-methyl-3-hydroxy-hexanoyl-ACP => 4-methyl-trans-hex-2-enoyl-ACP + H2O in the cytosol. 4-methyl-3-hydroxy-hexanoyl-ACP hydro-lyase (EC 4.2.1.59), no gene assigned.
- 4-methyl-trans-hex-2-enoyl-ACP + H+ + NADH => 4-methyl-hexanoyl-ACP + NAD+ in the cytosol. 4-methyl-trans-hex-2-enoyl-ACPNAD+ oxidoreductase (A-specific) (EC 1.3.1.9), encoded by ECDH1ME8569_RS06595.
- 4-methyl-hexanoyl-ACP + H+ + Malonyl-[acyl-carrier protein] => 6-methyl-3-oxo-octanoyl-ACP + acyl carrier protein + CO2 in the cytosol. 4-methyl-hexanoyl-ACPmalonyl-[acyl-carrier-protein] C-acyltransferase (decarboxylating) (EC 2.3.1.41), encoded by ECDH1ME8569_RS05505 and ECDH1ME8569_RS05525.
- 6-methyl-3-oxo-octanoyl-ACP + H+ + NADPH <=> 6-methyl-3-hydroxy-octanoyl-ACP + NADP+ in the cytosol. 6-methyl-3-oxo-octanoyl-ACPNADP+ oxidoreductase (EC 1.1.1.100), encoded by ECDH1ME8569_RS05515.
- 6-methyl-3-hydroxy-octanoyl-ACP => 6-methyl-trans-oct-2-enoyl-ACP + H2O in the cytosol. 6-methyl-3-hydroxy-octanoyl-ACP hydro-lyase (EC 4.2.1.59), no gene assigned.
- 6-methyl-trans-oct-2-enoyl-ACP + H+ + NADH => 6-methyl-octanoyl-ACP + NAD+ in the cytosol. 6-methyl-trans-oct-2-enoyl-ACPNAD+ oxidoreductase (A-specific) (EC 1.3.1.9), encoded by ECDH1ME8569_RS06595.
- 6-methyl-octanoyl-ACP + H+ + Malonyl-[acyl-carrier protein] => 8-methyl-3-oxo-decanoyl-ACP + acyl carrier protein + CO2 in the cytosol. 6-methyl-octanoyl-ACPmalonyl-[acyl-carrier-protein] C-acyltransferase (decarboxylating) (EC 2.3.1.41), encoded by ECDH1ME8569_RS05525 and ECDH1ME8569_RS05505.
- 8-methyl-3-oxo-decanoyl-ACP + H+ + NADPH <=> 8-methyl-3-hydroxy-decanoyl-ACP + NADP+ in the cytosol. 8-methyl-3-oxo-decanoyl-ACPNADP+ oxidoreductase (EC 1.1.1.100), encoded by ECDH1ME8569_RS05515.
- 8-methyl-3-hydroxy-decanoyl-ACP => 8-methyl-trans-dec-2-enoyl-ACP + H2O in the cytosol. 8-methyl-3-hydroxy-decanoyl-ACP hydro-lyase (EC 4.2.1.59), no gene assigned.
- 8-methyl-trans-dec-2-enoyl-ACP + H+ + NADH => 8-methyl-decanoyl-ACP + NAD+ in the cytosol. 8-methyl-trans-dec-2-enoyl-ACPNAD+ oxidoreductase (A-specific) (EC 1.3.1.9), encoded by ECDH1ME8569_RS06595.
- 8-methyl-decanoyl-ACP + H+ + Malonyl-[acyl-carrier protein] => 10-methyl-3-oxo-dodecanoyl-ACP + acyl carrier protein + CO2 in the cytosol. 8-methyl-decanoyl-ACPmalonyl-[acyl-carrier-protein] C-acyltransferase (decarboxylating) (EC 2.3.1.41), encoded by ECDH1ME8569_RS05505 and ECDH1ME8569_RS05525.
- 10-methyl-3-oxo-dodecanoyl-ACP + H+ + NADPH <=> 10-methyl-3-hydroxy-dodecanoyl-ACP + NADP+ in the cytosol. 10-methyl-3-oxo-dodecanoyl-ACPNADP+ oxidoreductase (EC 1.1.1.100), encoded by ECDH1ME8569_RS05515.
- 10-methyl-3-hydroxy-dodecanoyl-ACP => 10-methyl-trans-dodec-2-enoyl-ACP + H2O in the cytosol. 10-methyl-3-hydroxy-dodecanoyl-ACP hydro-lyase (EC 4.2.1.59), no gene assigned.
- 10-methyl-trans-dodec-2-enoyl-ACP + H+ + NADH => 10-methyl-dodecanoyl-ACP + NAD+ in the cytosol. 10-methyl-trans-dodec-2-enoyl-ACPNAD+ oxidoreductase (A-specific) (EC 1.3.1.9), encoded by ECDH1ME8569_RS06595.
- 4-methyl-pentanoyl-ACP + H+ + Malonyl-[acyl-carrier protein] => 6-methyl-3-oxo-heptanoyl-ACP + acyl carrier protein + CO2 in the cytosol. 4-methyl-pentanoyl-ACPmalonyl-[acyl-carrier-protein] C-acyltransferase (decarboxylating) (EC 2.3.1.41), encoded by ECDH1ME8569_RS05525 and ECDH1ME8569_RS05505.
- 6-methyl-3-oxo-heptanoyl-ACP + H+ + NADPH <=> 6-methyl-3-hydroxy-heptanoyl-ACP + NADP+ in the cytosol. 6-methyl-3-oxo-heptanoyl-ACPNADP+ oxidoreductase (EC 1.1.1.100), encoded by ECDH1ME8569_RS05515.
- Butyryl-ACP (n-C4:0ACP) + H+ + Malonyl-[acyl-carrier protein] => 3-Oxohexanoyl-[acyl-carrier protein] + acyl carrier protein + CO2 in the cytosol. 3-oxoacyl-[acyl-carrier-protein] synthase (n-C6:0) (EC 2.3.1.41), encoded by (ECDH1ME8569_RS05505 and ECDH1ME8569_RS05525) or ECDH1ME8569_RS11995.
- 3-Oxohexanoyl-[acyl-carrier protein] + H+ + NADPH <=> (R)-3-Hydroxyhexanoyl-[acyl-carrier protein] + NADP+ in the cytosol. 3-oxoacyl-[acyl-carrier-protein] reductase (n-C6:0) (EC 1.1.1.100), encoded by ECDH1ME8569_RS05515.
- (R)-3-Hydroxyhexanoyl-[acyl-carrier protein] => H2O + trans-Hex-2-enoyl-[acyl-carrier protein] in the cytosol. 3-hydroxyacyl-[acyl-carrier-protein] dehydratase (n-C6:0) (EC 4.2.1.59), no gene assigned.
- H+ + NADH + trans-Hex-2-enoyl-[acyl-carrier protein] => Hexanoyl-ACP (n-C6:0ACP) + NAD+ in the cytosol. enoyl-[acyl-carrier-protein] reductase (NADH) (n-C6:0) (EC 1.3.1.9), encoded by ECDH1ME8569_RS06595.
- H+ + Hexanoyl-ACP (n-C6:0ACP) + Malonyl-[acyl-carrier protein] => 3-Oxooctanoyl-[acyl-carrier protein] + acyl carrier protein + CO2 in the cytosol. 3-oxoacyl-[acyl-carrier-protein] synthase (n-C8:0) (EC 2.3.1.41), encoded by (ECDH1ME8569_RS05525 and ECDH1ME8569_RS05505) or ECDH1ME8569_RS11995.
- 3-Oxooctanoyl-[acyl-carrier protein] + H+ + NADPH <=> (R)-3-Hydroxyoctanoyl-[acyl-carrier protein] + NADP+ in the cytosol. 3-oxoacyl-[acyl-carrier-protein] reductase (n-C8:0) (EC 1.1.1.100), encoded by ECDH1ME8569_RS05515.
- (R)-3-Hydroxyoctanoyl-[acyl-carrier protein] => H2O + trans-Oct-2-enoyl-[acyl-carrier protein] in the cytosol. 3-hydroxyacyl-[acyl-carrier-protein] dehydratase (n-C8:0) (EC 4.2.1.59), no gene assigned.
- H+ + NADH + trans-Oct-2-enoyl-[acyl-carrier protein] => NAD+ + Octanoyl-ACP (n-C8:0ACP) in the cytosol. enoyl-[acyl-carrier-protein] reductase (NADH) (n-C8:0) (EC 1.3.1.9), encoded by ECDH1ME8569_RS06595.
- 6-methyl-heptanoyl-ACP + H+ + Malonyl-[acyl-carrier protein] => 8-methyl-3-oxo-nonanoyl-ACP + acyl carrier protein + CO2 in the cytosol. 6-methyl-heptanoyl-ACPmalonyl-[acyl-carrier-protein] C-acyltransferase (decarboxylating) (EC 2.3.1.41), encoded by ECDH1ME8569_RS05525 and ECDH1ME8569_RS05505.
- 8-methyl-3-oxo-nonanoyl-ACP + H+ + NADPH <=> 8-methyl-3-hydroxy-nonanoyl-ACP + NADP+ in the cytosol. 8-methyl-3-oxo-nonanoyl-ACPNADP+ oxidoreductase (EC 1.1.1.100), encoded by ECDH1ME8569_RS05515.
- 8-methyl-nonanoyl-ACP + H+ + Malonyl-[acyl-carrier protein] => 10-methyl-3-oxo-undecanoyl-ACP + acyl carrier protein + CO2 in the cytosol. 8-methyl-nonanoyl-ACPmalonyl-[acyl-carrier-protein] C-acyltransferase (decarboxylating) (EC 2.3.1.41), encoded by ECDH1ME8569_RS05525 and ECDH1ME8569_RS05505.
- 10-methyl-3-oxo-undecanoyl-ACP + H+ + NADPH <=> 10-methyl-3-hydroxy-undecanoyl-ACP + NADP+ in the cytosol. 10-methyl-3-oxo-undecanoyl-ACPNADP+ oxidoreductase (EC 1.1.1.100), encoded by ECDH1ME8569_RS05515.
- Acetyl-ACP + H+ + Malonyl-[acyl-carrier protein] => acyl carrier protein + Acetoacetyl-ACP + CO2 in the cytosol. beta-ketoacyl-ACP synthase (EC 2.3.1.41), encoded by (ECDH1ME8569_RS05525 and ECDH1ME8569_RS05505) or ECDH1ME8569_RS11995.
- Acetoacetyl-ACP + H+ + NADPH <=> (3R)-3-Hydroxyacyl-[acyl-carrier protein] + NADP+ in the cytosol. 3-oxoacyl-[acyl-carrier-protein] reductase (n-C4:0) (EC 1.1.1.100), encoded by ECDH1ME8569_RS05515.
- (3R)-3-Hydroxyacyl-[acyl-carrier protein] => But-2-enoyl-[acyl-carrier protein] + H2O in the cytosol. 3-hydroxyacyl-[acyl-carrier-protein] dehydratase (n-C4:0) (EC 4.2.1.59), no gene assigned.
- But-2-enoyl-[acyl-carrier protein] + H+ + NADH => Butyryl-ACP (n-C4:0ACP) + NAD+ in the cytosol. enoyl-[acyl-carrier-protein] reductase (NADH) (n-C4:0) (EC 1.3.1.9), encoded by ECDH1ME8569_RS06595.
- 12-methyl-trans-tridec-2-enoyl-ACP + H+ + NADH => 12-methyl-tridecanoyl-ACP + NAD+ in the cytosol. 12-methyl-trans-tridec-2-enoyl-ACPNAD+ oxidoreductase (A-specific) (EC 1.3.1.9), encoded by ECDH1ME8569_RS06595.
- 14-methyl-trans-pentadec-2-enoyl-ACP + H+ + NADH => 14-methyl-pentadecanoyl-ACP + NAD+ in the cytosol. 14-methyl-trans-pentadec-2-enoyl-ACPNAD+ oxidoreductase (A-specific) (EC 1.3.1.9), encoded by ECDH1ME8569_RS06595.
- 4-methyl-trans-pent-2-enoyl-ACP + H+ + NADH => 4-methyl-pentanoyl-ACP + NAD+ in the cytosol. 4-methyl-trans-pent-2-enoyl-ACPNAD+ oxidoreductase (A-specific) (EC 1.3.1.9), encoded by ECDH1ME8569_RS06595.
- 6-methyl-trans-hept-2-enoyl-ACP + H+ + NADH => 6-methyl-heptanoyl-ACP + NAD+ in the cytosol. 6-methyl-trans-hept-2-enoyl-ACPNAD+ oxidoreductase (A-specific) (EC 1.3.1.9), encoded by ECDH1ME8569_RS06595.
- 8-methyl-trans-non-2-enoyl-ACP + H+ + NADH => 8-methyl-nonanoyl-ACP + NAD+ in the cytosol. 8-methyl-trans-non-2-enoyl-ACPNAD+ oxidoreductase (A-specific) (EC 1.3.1.9), encoded by ECDH1ME8569_RS06595.
- 2-Methylprop-2-enoyl-CoA + H2O => (S)-3-Hydroxyisobutyryl-CoA in the cytosol. 3-hydroxyacyl-CoA dehydratase (3-hydroxyisobutyryl-CoA) (EC 4.2.1.17), encoded by ECDH1ME8569_RS19785 or ECDH1ME8569_RS12080.
- 2-methylcrotonoyl-CoA(4-) + H2O <=> (2S,3S)-3-hydroxy-2-methylbutanoyl-CoA(4-) in the cytosol. 2-Methylprop-2-enoyl-CoA (2-Methylbut-2-enoyl-CoA) (EC 4.2.1.17), encoded by ECDH1ME8569_RS19785 or ECDH1ME8569_RS12080.
- (2S,3S)-3-hydroxy-2-methylbutanoyl-CoA(4-) + NAD+ <=> 2-methylacetoacetyl-CoA(4-) + H+ + NADH in the cytosol. 3-hydroxyacyl-CoA dehydrogenase (2-Methylacetoacetyl-CoA) (EC 1.1.1.35), encoded by ((ECDH1ME8569_RS19785 or ECDH1ME8569_RS12080) and unknown gene) or (ECDH1ME8569_RS19785 or ECDH1ME8569_RS12080).
- ATP + CoA + tetradecanoate (n-C14:0) => AMP + Diphosphate + Tetradecanoyl-CoA (n-C14:0CoA) in the cytosol. Fatty-Acid- Coenzyme A Ligase (Tetradecanoate) (EC 6.2.1.3), encoded by WP_001295492.1 or ECDH1ME8569_RS09295.
- ATP + CoA + Hexadecanoate (n-C16:0) => AMP + Palmitoyl-CoA (n-C16:0CoA) + Diphosphate in the cytosol. C160 Fatty Acid Activation (EC 6.2.1.3), encoded by WP_001295492.1 or ECDH1ME8569_RS09295.
- ATP + CoA + Hexadecenoate (n-C16:1) <=> AMP + Hexadecenoyl-CoA (n-C16:1CoA) + Diphosphate in the cytosol. Fatty-Acid- Coenzyme A Ligase (Hexadecenoate), encoded by ECDH1ME8569_RS09295 or WP_001295492.1.
- ATP + CoA + octadecanoate (n-C18:0) => AMP + Diphosphate + Stearoyl-CoA (n-C18:0CoA) in the cytosol. C180 Fatty Acid Activation (EC 6.2.1.3), encoded by ECDH1ME8569_RS09295 or WP_001295492.1.
- ATP + CoA + octadecenoate (n-C18:1) => AMP + Octadecenoyl-CoA (n-C18:1CoA) + Diphosphate in the cytosol. C181 Fatty Acid Activation (EC 6.2.1.3), encoded by WP_001295492.1 or ECDH1ME8569_RS09295.
- ATP + CoA + Fatty acid (Anteiso-C15:0) <=> fa4coa,Anteiso-C15:0 CoA Anteisopentadecanoyl-CoA + AMP + Diphosphate in the cytosol. fatty-acid--CoA ligase (ANTEISO15) (EC 6.2.1.3), encoded by ECDH1ME8569_RS09295 or WP_001295492.1.
- ATP + CoA + Fatty acid (Anteiso-C17:0) <=> fa12coa,Anteiso-C17:0 CoA Anteisoheptadecanoyl-CoA + AMP + Diphosphate in the cytosol. fatty-acid--CoA ligase (ANTEISO17) (EC 6.2.1.3), encoded by ECDH1ME8569_RS09295 or WP_001295492.1.
- ATP + CoA + Fatty acid (Iso-C14:0) <=> AMP + fa1coa,Iso-C14:0 CoA Isotetradecanoyl-CoA + Diphosphate in the cytosol. fatty-acid--CoA ligase (ISO14) (EC 6.2.1.3), encoded by ECDH1ME8569_RS09295 or WP_001295492.1.
- ATP + CoA + Fatty acid (Iso-C15:0) <=> AMP + fa3coa,Iso-C15:0 CoA Isopentadecanoyl-CoA + Diphosphate in the cytosol. fatty-acid--CoA ligase (ISO15) (EC 6.2.1.3), encoded by WP_001295492.1 or ECDH1ME8569_RS09295.
- ATP + CoA + Fatty acid (iso-C16:0) <=> AMP + fa6coa,Iso-C16:0 CoA Isohexadecanoyl-CoA + Diphosphate in the cytosol. fatty-acid--CoA ligase (ISO16) (EC 6.2.1.3), encoded by WP_001295492.1 or ECDH1ME8569_RS09295.
- ATP + CoA + Fatty acid (Iso-C17:0) <=> AMP + fa11coa, Iso-C17:0 CoA Isoheptadecanoyl-CoA + Diphosphate in the cytosol. fatty-acid--CoA ligase (ISO17) (EC 6.2.1.3), encoded by ECDH1ME8569_RS09295 or WP_001295492.1.
- Acetoacetyl-CoA + H+ + NADH <=> (S)-3-hydroxybutanoyl-CoA(4-) + NAD+ in the cytosol. 3-hydroxyacyl-CoA dehydrogenase (acetoacetyl-CoA) (EC 1.1.1.35), encoded by ((ECDH1ME8569_RS12080 or ECDH1ME8569_RS19785) and unknown gene) or (ECDH1ME8569_RS19785 or ECDH1ME8569_RS12080).
- (S)-3-hydroxybutanoyl-CoA(4-) <=> crotonoyl-CoA(4-) + H2O in the cytosol. 3-hydroxyacyl-CoA dehydratase (3-hydroxybutanoyl-CoA) (EC 4.2.1.17), encoded by ECDH1ME8569_RS19785 or ECDH1ME8569_RS12080.
- 3-Oxohexanoyl-CoA + H+ + NADH <=> (S)-3-Hydroxyhexanoyl-CoA + NAD+ in the cytosol. 3-hydroxyacyl-CoA dehydrogenase (3-oxohexanoyl-CoA) (EC 1.1.1.35), encoded by (unknown gene and (ECDH1ME8569_RS12080 or ECDH1ME8569_RS19785)) or (ECDH1ME8569_RS19785 or ECDH1ME8569_RS12080).
- 3-Oxooctanoyl-CoA + H+ + NADH <=> (S)-3-Hydroxyoctanoyl-CoA + NAD+ in the cytosol. 3-hydroxyacyl-CoA dehydrogenase (3-oxooctanoyl-CoA) (EC 1.1.1.35), encoded by (unknown gene and (ECDH1ME8569_RS12080 or ECDH1ME8569_RS19785)) or (ECDH1ME8569_RS19785 or ECDH1ME8569_RS12080).
- (S)-3-Hydroxyoctanoyl-CoA <=> H2O + trans-Oct-2-enoyl-CoA in the cytosol. 3-hydroxyacyl-CoA dehydratase (3-hydroxyoctanoyl-CoA) (EC 4.2.1.17), encoded by ECDH1ME8569_RS12080 or ECDH1ME8569_RS19785.
- 3-Oxodecanoyl-CoA + H+ + NADH <=> (S)-3-Hydroxydecanoyl-CoA + NAD+ in the cytosol. 3-hydroxyacyl-CoA dehydrogenase (3-oxodecanoyl-CoA) (EC 1.1.1.35), encoded by ((ECDH1ME8569_RS19785 or ECDH1ME8569_RS12080) and unknown gene) or (ECDH1ME8569_RS12080 or ECDH1ME8569_RS19785).
- (S)-3-Hydroxydecanoyl-CoA <=> trans-Dec-2-enoyl-CoA + H2O in the cytosol. 3-hydroxyacyl-CoA dehydratase (3-hydroxydecanoyl-CoA) (EC 4.2.1.17), encoded by ECDH1ME8569_RS12080 or ECDH1ME8569_RS19785.
- 3-Oxododecanoyl-CoA + H+ + NADH <=> (S)-3-Hydroxydodecanoyl-CoA + NAD+ in the cytosol. 3-hydroxyacyl-CoA dehydrogenase (3-oxododecanoyl-CoA) (EC 1.1.1.35), encoded by (unknown gene and (ECDH1ME8569_RS19785 or ECDH1ME8569_RS12080)) or (ECDH1ME8569_RS19785 or ECDH1ME8569_RS12080).
- (S)-3-Hydroxydodecanoyl-CoA <=> trans-Dodec-2-enoyl-CoA + H2O in the cytosol. 3-hydroxyacyl-CoA dehydratase (3-hydroxydodecanoyl-CoA) (EC 4.2.1.17), encoded by ECDH1ME8569_RS12080 or ECDH1ME8569_RS19785.
- 3-Oxotetradecanoyl-CoA + H+ + NADH <=> (S)-3-Hydroxytetradecanoyl-CoA + NAD+ in the cytosol. 3-hydroxyacyl-CoA dehydrogenase (3-oxotetradecanoyl-CoA) (EC 1.1.1.35), encoded by (unknown gene and (ECDH1ME8569_RS12080 or ECDH1ME8569_RS19785)) or (ECDH1ME8569_RS12080 or ECDH1ME8569_RS19785).
- (S)-3-Hydroxytetradecanoyl-CoA <=> H2O + trans-Tetradec-2-enoyl-CoA in the cytosol. 3-hydroxyacyl-CoA dehydratase (3-hydroxytetradecanoyl-CoA) (EC 4.2.1.17), encoded by ECDH1ME8569_RS12080 or ECDH1ME8569_RS19785.
- 3-oxopalmitoyl-CoA(4-) + H+ + NADH <=> (S)-3-Hydroxyhexadecanoyl-CoA + NAD+ in the cytosol. 3-hydroxyacyl-CoA dehydrogenase (3-oxohexadecanoyl-CoA) (EC 1.1.1.35), encoded by ((ECDH1ME8569_RS12080 or ECDH1ME8569_RS19785) and unknown gene) or (ECDH1ME8569_RS19785 or ECDH1ME8569_RS12080).
- (S)-3-Hydroxyhexadecanoyl-CoA <=> H2O + trans-Hexadec-2-enoyl-CoA in the cytosol. 3-hydroxyacyl-CoA dehydratase (3-hydroxyhexadecanoyl-CoA) (EC 4.2.1.17), encoded by ECDH1ME8569_RS19785 or ECDH1ME8569_RS12080.
- (3S)-3-Hydroxyadipyl-CoA + NAD+ => H+ + NADH + 3-Oxoadipyl-CoA in the cytosol. 3-hydroxyadipyl-CoA dehydrogenase (NADH) (EC 1.1.1.35), encoded by ((ECDH1ME8569_RS12080 or ECDH1ME8569_RS19785) and unknown gene) or (ECDH1ME8569_RS12080 or ECDH1ME8569_RS19785).
- docosanoylcoa + H2O <=> CoA + Behenic acid + H+ in the cytosol. Palmitoyl Coenzyme A Hydrolase, encoded by ECDH1ME8569_RS01830 or ECDH1ME8569_RS11110.
- H2O + tetracosanoyl-CoA (n-C24:0CoA) <=> CoA + H+ + lignocerate in the cytosol. Palmitoyl Coenzyme A Hydrolase (EC 3.1.2.2), encoded by ECDH1ME8569_RS01830 or ECDH1ME8569_RS11110.
- H2O + nervonyl coenzyme A <=> CoA + H+ + nervonate in the cytosol. RE3237, encoded by ECDH1ME8569_RS01830 or ECDH1ME8569_RS11110.
- 11-cis-eicosenoyl-CoA + H2O <=> Eicosenoic acid + CoA + H+ in the cytosol. RE3238, encoded by ECDH1ME8569_RS01830 or ECDH1ME8569_RS11110.
- cis-13-docosenoyl-CoA + H2O <=> CoA + docosenoic acid (C22:1) + H+ in the cytosol. RE3239, encoded by ECDH1ME8569_RS11110 or ECDH1ME8569_RS01830.